# Quorum sensing - Mycoplasma capricolum subsp. capripneumoniae 87001
KEGG pathway mcai02024
Organism: Mycoplasma capricolum subsp. capripneumoniae 87001 (Prokaryotes > Bacteria > Mycoplasmatota > Mycoplasma)
Derived from the reference map by orthology, which does not show that the pathway is active here.
Class: Cellular Processes > Cellular community - prokaryotes

Quorum sensing (QS) is a regulatory system that allows bacteria to share information about cell density and adjust gene expression accordingly. All QS bacteria produce and release chemical signal molecules called autoinducers (AIs) that increase in concentration as a function of cell density. The most commonly studied AIs belong to one of the following three categories: acylated homoserine lactones, also referred to as AI-1, used by Gram-negative bacteria; peptide signals, used by Gram-positive bacteria; and AI-2, used by both Gram-negative and Gram-positive bacteria. QS can be divided into at least 4 steps: production of AIs by the bacterial cell; release of AIs, either actively or passively, into the surrounding environment; recognition of AIs by specific receptors; and leading to changes in gene regulation once they exceed a threshold concentration. The processes controlled by QS include virulence, competence, conjugation, antibiotic production, motility, sporulation, and biofilm formation.

## Genes
- MCCG_0050: preprotein translocase subunit SecA [K03070; EC 7.4.2.8]
- MCCG_0119: preprotein translocase subunit SecG [K03075]
- MCCG_0777: preprotein translocase subunit SecY [K03076]
- MCCG_0639: signal recognition particle protein Srp54 [K03106; EC 3.6.5.4]
- MCCG_0565: fused signal recognition particle receptor [K03110]
- MCCG_0992: YidC/Oxa1 family membrane protein insertase [K03217]
- MCCG_0190: ABC transporter ATP-binding protein [K10823]
- MCCG_0581: SecD/SecF fusion protein [K12257]
- MCCG_0191: ABC transporter substrate-binding protein [K15580]
- MCCG_0136: oligopeptide transport system permease protein [K15581]
- MCCG_0189: ABC transporter ATP-binding protein [K15583]
- MCCG_0753: glutamate:GABA antiporter [K20265]
